A KEGG organism pathway
Organism: Curtobacterium citreum (Prokaryotes > Bacteria > Actinomycetota > Curtobacterium) (part 2 of 3)
The steps and any description are KEGG's general ones. This genome's genes are matched to them by orthology.

## Reaction sequence 16
(4) Starch <=> Maltodextrin. Starch + n H2O <=> (n+1) Maltodextrin (R11261, EC 3.2.1.68). Catalysed by isoamylase: glgX (QPK07_01205), glgX (QPK07_04905), QPK07_09970.
(5) Maltodextrin <=> 1-alpha-D-[(1->4)-alpha-D-Glucosyl](n-1)-alpha-D-glucopyranoside (R01824, EC 5.4.99.15). Catalysed by (1->4)-alpha-D-glucan 1-alpha-D-glucosylmutase: treY (QPK07_04900).
(6) 1-alpha-D-[(1->4)-alpha-D-Glucosyl](n-1)-alpha-D-glucopyranoside <=> alpha,alpha-Trehalose. 1-alpha-D-[(1->4)-alpha-D-Glucosyl](n-1)-alpha-D-glucopyranoside + H2O <=> alpha,alpha-Trehalose + Maltodextrin (R11256, EC 3.2.1.141). Catalysed by maltooligosyltrehalose trehalohydrolase: treZ (QPK07_04895).

## Reaction sequence 17
(1) Chorismate <=> Prephenate (R01715, EC 5.4.99.5). Catalysed by chorismate mutase: QPK07_02855; chorismate mutase: aroQ (QPK07_07980).
(2) Prephenate <=> Phenylpyruvate. Prephenate <=> Phenylpyruvate + H2O + CO2 (R01373, EC 4.2.1.51). Catalysed by prephenate dehydratase: pheA (QPK07_12980).
(3) Phenylpyruvate <=> L-Phenylalanine. L-Phenylalanine + 2-Oxoglutarate <=> Phenylpyruvate + L-Glutamate (R00694, EC 2.6.1.1, 2.6.1.9). Catalysed by aspartate aminotransferase: QPK07_06840, QPK07_11395; histidinol-phosphate aminotransferase: hisC, QPK07_05700.

## Further reactions
OPC8-CoA <=> trans-2-Enoyl-OPC8-CoA. OPC8-CoA + FAD <=> trans-2-Enoyl-OPC8-CoA + FADH2 (R07888, EC 1.3.3.6). Catalysed by acyl-CoA oxidase: QPK07_08100.
3-Oxo-OPC8-CoA <=> OPC6-CoA. OPC6-CoA + Acetyl-CoA <=> CoA + 3-Oxo-OPC8-CoA (R07891, EC 2.3.1.16). Catalysed by acetyl-CoA acyltransferase: QPK07_07610.
OPC6-CoA <=> trans-2-Enoyl-OPC6-CoA. OPC6-CoA + FAD <=> trans-2-Enoyl-OPC6-CoA + FADH2 (R07892, EC 1.3.3.6). Catalysed by acyl-CoA oxidase: QPK07_08100.
3-Oxo-OPC6-CoA <=> OPC4-CoA. OPC4-CoA + Acetyl-CoA <=> CoA + 3-Oxo-OPC6-CoA (R07895, EC 2.3.1.16). Catalysed by acetyl-CoA acyltransferase: QPK07_07610.
OPC4-CoA <=> trans-2-Enoyl-OPC4-CoA. OPC4-CoA + FAD <=> trans-2-Enoyl-OPC4-CoA + FADH2 (R07896, EC 1.3.3.6). Catalysed by acyl-CoA oxidase: QPK07_08100.
3-Oxo-OPC4-CoA <=> (+)-7-Isojasmonic acid CoA. (+)-7-Isojasmonic acid CoA + Acetyl-CoA <=> CoA + 3-Oxo-OPC4-CoA (R07899, EC 2.3.1.16). Catalysed by acetyl-CoA acyltransferase: QPK07_07610.
Geranylgeranyl diphosphate <=> Prephytoene diphosphate. 2 Geranylgeranyl diphosphate <=> Diphosphate + Prephytoene diphosphate (R02065, EC 2.5.1.32). Catalysed by 15-cis-phytoene synthase: QPK07_02220.
Prephytoene diphosphate <=> 15-cis-Phytoene. Prephytoene diphosphate <=> Diphosphate + 15-cis-Phytoene (R04218, EC 2.5.1.32). Catalysed by 15-cis-phytoene synthase: QPK07_02220.
(1R,10aS)-1,4,10,10a-Tetrahydrophenazine-1-carboxylate <=> (10aS)-10,10a-Dihydrophenazine-1-carboxylate. (1R,10aS)-1,4,10,10a-Tetrahydrophenazine-1-carboxylate + Oxygen <=> (10aS)-10,10a-Dihydrophenazine-1-carboxylate + Hydrogen peroxide (R11491, EC 1.10.3.16). Catalysed by dihydrophenazinedicarboxylate synthase: QPK07_15230.
2-Phosphoglycolate <=> Glycolate. 2-Phosphoglycolate + H2O <=> Glycolate + Orthophosphate (R01334, EC 3.1.3.18). Catalysed by phosphoglycolate phosphatase: QPK07_00315.
Glycolate + Oxygen <=> Glyoxylate + Hydrogen peroxide (R00475, EC 1.1.3.15). Catalysed by glycolate dehydrogenase FAD-linked subunit: QPK07_12135.
Hydrogen peroxide <=> Oxygen. 2 Hydrogen peroxide <=> Oxygen + 2 H2O (R00009, EC 1.11.1.6). Catalysed by catalase: QPK07_02915.
Glyoxylate + L-Glutamate <=> 2-Oxoglutarate + Glycine. Glycine + 2-Oxoglutarate <=> Glyoxylate + L-Glutamate (R00372, EC 2.6.1.-). Catalysed by 2-aminoadipate transaminase: QPK07_16855.
Glycine <=> L-Serine. 5,10-Methylenetetrahydrofolate + Glycine + H2O <=> Tetrahydrofolate + L-Serine (R00945, EC 2.1.2.1). Catalysed by glycine hydroxymethyltransferase: glyA (QPK07_14990).
Glycine <=> Ammonia. Glycine + Tetrahydrofolate + NAD+ <=> 5,10-Methylenetetrahydrofolate + Ammonia + CO2 + NADH + H+ (R01221, EC 1.4.1.27). Catalysed by glycine cleavage system P protein (glycine dehydrogenase): gcvP (QPK07_04350); dihydrolipoyl dehydrogenase: lpdA (QPK07_07510); glycine cleavage system T protein (aminomethyltransferase): gcvT (QPK07_04340); glycine cleavage system H protein: gcvH (QPK07_04345).
2,5-Diamino-6-(5-phospho-D-ribosylamino)pyrimidin-4(3H)-one <=> 5-Amino-6-(5'-phosphoribosylamino)uracil. 2,5-Diamino-6-(5-phospho-D-ribosylamino)pyrimidin-4(3H)-one + H2O <=> 5-Amino-6-(5'-phosphoribosylamino)uracil + Ammonia (R03459, EC 3.5.4.26). Catalysed by diaminohydroxyphosphoribosylaminopyrimidine deaminase / 5-amino-6-(5-phosphoribosylamino)uracil reductase: ribD (QPK07_11045).
5-Amino-6-(5'-phosphoribosylamino)uracil <=> 5-Amino-6-(5'-phospho-D-ribitylamino)uracil. 5-Amino-6-(5'-phospho-D-ribitylamino)uracil + NADP+ <=> 5-Amino-6-(5'-phosphoribosylamino)uracil + NADPH + H+ (R03458, EC 1.1.1.193). Catalysed by diaminohydroxyphosphoribosylaminopyrimidine deaminase / 5-amino-6-(5-phosphoribosylamino)uracil reductase: ribD.
5-Amino-6-(5'-phospho-D-ribitylamino)uracil <=> 5-Amino-6-(1-D-ribitylamino)uracil. 5-Amino-6-(5'-phospho-D-ribitylamino)uracil + H2O <=> 5-Amino-6-(1-D-ribitylamino)uracil + Orthophosphate (R07280, EC 3.1.3.104). Catalysed by 5-amino-6-(5-phospho-D-ribitylamino)uracil phosphatase: QPK07_12955.
5-Amino-6-(1-D-ribitylamino)uracil + L-3,4-Dihydroxybutan-2-one 4-phosphate <=> 6,7-Dimethyl-8-(D-ribityl)lumazine. 5-Amino-6-(1-D-ribitylamino)uracil + L-3,4-Dihydroxybutan-2-one 4-phosphate <=> 6,7-Dimethyl-8-(D-ribityl)lumazine + 2 H2O + Orthophosphate (R04457, EC 2.5.1.78). Catalysed by 6,7-dimethyl-8-ribityllumazine synthase: ribH (QPK07_11705).
6,7-Dimethyl-8-(D-ribityl)lumazine <=> Riboflavin. 2 6,7-Dimethyl-8-(D-ribityl)lumazine <=> Riboflavin + 5-Amino-6-(1-D-ribitylamino)uracil (R00066, EC 2.5.1.9). Catalysed by riboflavin synthase: QPK07_11715.
Riboflavin <=> FMN. ATP + Riboflavin <=> ADP + FMN (R00549, EC 2.7.1.26). Catalysed by riboflavin kinase / FMN adenylyltransferase: QPK07_09320.
FMN <=> FAD. ATP + FMN <=> Diphosphate + FAD (R00161, EC 2.7.7.2). Catalysed by riboflavin kinase / FMN adenylyltransferase: QPK07_09320.
2-Methoxy-6-all-trans-polyprenyl-1,4-benzoquinol <=> 5-Methoxy-2-methyl-3-(all-trans-polyprenyl)benzene-1,4-diol. S-Adenosyl-L-methionine + 2-Methoxy-6-all-trans-polyprenyl-1,4-benzoquinol <=> S-Adenosyl-L-homocysteine + 5-Methoxy-2-methyl-3-(all-trans-polyprenyl)benzene-1,4-diol (R09737, EC 2.1.1.201). Catalysed by demethylmenaquinone methyltransferase / 2-methoxy-6-polyprenyl-1,4-benzoquinol methylase: QPK07_11470.
D-Fructose 6-phosphate <=> D-Mannose 6-phosphate. D-Mannose 6-phosphate <=> D-Fructose 6-phosphate (R00772, EC 5.3.1.8). Catalysed by mannose-6-phosphate isomerase: manA (QPK07_10655).
D-Mannose 6-phosphate <=> D-Mannose 1-phosphate (R01818, EC 5.4.2.8). Catalysed by phosphomannomutase: QPK07_10875.
D-Mannose 1-phosphate <=> GDP-mannose. GTP + D-Mannose 1-phosphate <=> Diphosphate + GDP-mannose (R00885, EC 2.7.7.13). Catalysed by mannose-1-phosphate guanylyltransferase: QPK07_10940.
L-Galactose <=> L-Galactono-1,4-lactone. L-Galactose + NAD+ <=> L-Galactono-1,4-lactone + NADH + H+ (R07675, EC 1.1.1.122). Catalysed by D-threo-aldose 1-dehydrogenase: QPK07_14530.
Anthraniloyl-CoA <=> 2-Methylquinolin-4-ol. Anthraniloyl-CoA + 2 Malonyl-CoA <=> 2-Methylquinolin-4-ol + 3 CO2 + 3 CoA (R12049, EC 2.3.1.-). Catalysed by acyl carrier protein: QPK07_07070.
Indoleglycerol phosphate <=> Indole. Indoleglycerol phosphate <=> Indole + D-Glyceraldehyde 3-phosphate (R02340, EC 4.2.1.20). Catalysed by tryptophan synthase alpha chain: trpA; tryptophan synthase beta chain: trpB.
L-Methionine <=> S-Adenosyl-L-methionine. Orthophosphate + Diphosphate + S-Adenosyl-L-methionine <=> ATP + L-Methionine + H2O (R00177, EC 2.5.1.6). Catalysed by S-adenosylmethionine synthetase: metK (QPK07_09190).
Acetyl-CoA + Oxaloacetate <=> Citrate. Citrate + CoA <=> Acetyl-CoA + H2O + Oxaloacetate (R00351, EC 2.3.3.1). Catalysed by citrate synthase: QPK07_04445.
Citrate <=> cis-Aconitate. Citrate <=> cis-Aconitate + H2O (R01325, EC 4.2.1.3). Catalysed by aconitate hydratase A / 2-methylisocitrate dehydratase: QPK07_07595.
cis-Aconitate <=> Isocitrate. Isocitrate <=> cis-Aconitate + H2O (R01900, EC 4.2.1.3). Catalysed by aconitate hydratase A / 2-methylisocitrate dehydratase: QPK07_07595.
L-Arogenate <=> L-Phenylalanine. L-Arogenate <=> L-Phenylalanine + H2O + CO2 (R00691, EC 4.2.1.51). Catalysed by prephenate dehydratase: pheA.
Cadaverine => N-Hydroxycadaverine. Cadaverine + FADH2 + Oxygen <=> N-Hydroxycadaverine + FAD + H2O (R13598, EC 1.14.13.-). Catalysed by putrescine/cadaverine/1,3-diaminopropane N-hydroxylase: QPK07_10270.
trans,trans-Farnesyl diphosphate <=> di-trans,poly-cis-Undecaprenyl diphosphate. trans,trans-Farnesyl diphosphate + 8 Isopentenyl diphosphate <=> di-trans,poly-cis-Undecaprenyl diphosphate + 8 Diphosphate (R06447, EC 2.5.1.31). Catalysed by undecaprenyl diphosphate synthase: QPK07_06940.
Acyl-carrier protein + Malonyl-CoA <=> Malonyl-[acyl-carrier protein]. Malonyl-CoA + Acyl-carrier protein <=> CoA + Malonyl-[acyl-carrier protein] (R01626, EC 2.3.1.39). Catalysed by [acyl-carrier-protein] S-malonyltransferase: QPK07_07080.
Ultra-long-chain mono-unsaturated 3-oxo-fatty acyl-[acyl-carrier protein] <=> Ultra-long-chain mono-unsaturated (3R)-3-hydroxyacyl-[acyl-carrier protein]. Ultra-long-chain mono-unsaturated (3R)-3-hydroxyacyl-[acyl-carrier protein] + NADP+ <=> Ultra-long-chain mono-unsaturated 3-oxo-fatty acyl-[acyl-carrier protein] + NADPH + H+ (R13267, EC 1.1.1.-). Catalysed by meromycolic acid 3-oxoacyl-[acyl-carrier protein] reductase: fabG (QPK07_08780).
Ultra-long-chain di-unsaturated 3-oxo-fatty acyl-[acyl-carrier protein] <=> Ultra-long-chain di-unsaturated (3R)-3-hydroxyacyl-[acyl-carrier protein]. Ultra-long-chain di-unsaturated (3R)-3-hydroxyacyl-[acyl-carrier protein] + NADP+ <=> Ultra-long-chain di-unsaturated 3-oxo-fatty acyl-[acyl-carrier protein] + NADPH + H+ (R13271, EC 1.1.1.-). Catalysed by meromycolic acid 3-oxoacyl-[acyl-carrier protein] reductase: fabG.
Acetyl-CoA <=> Malonyl-CoA. ATP + Acetyl-CoA + HCO3- <=> ADP + Orthophosphate + Malonyl-CoA (R00742, EC 6.4.1.2). Catalysed by acetyl-CoA/propionyl-CoA/long-chain acyl-CoA carboxylase, biotin carboxylase, biotin carboxyl carrier protein: QPK07_10865.
Acetate <=> Acetyl-CoA. ATP + Acetate + CoA <=> AMP + Diphosphate + Acetyl-CoA (R00235, EC 6.2.1.1). Catalysed by acetyl-CoA synthetase: QPK07_07145, acs (QPK07_11130).
Propanoyl-CoA + Acetyl-CoA <=> 2-Methylacetoacetyl-CoA. Propanoyl-CoA + Acetyl-CoA <=> CoA + 2-Methylacetoacetyl-CoA (R00927, EC 2.3.1.16). Catalysed by acetyl-CoA acyltransferase: QPK07_07610.
cis-beta-D-Glucosyl-2-hydroxycinnamate <=> cis-2-Hydroxycinnamate. cis-beta-D-Glucosyl-2-hydroxycinnamate + H2O <=> cis-2-Hydroxycinnamate + D-Glucose (R04998, EC 3.2.1.21). Catalysed by beta-glucosidase: QPK07_14135; beta-glucosidase: QPK07_02345.
Acetaldehyde <=> Acetate. Acetaldehyde + NADP+ + H2O <=> Acetate + NADPH + H+ (R00711, EC 1.2.1.-). Catalysed by aldehyde dehydrogenase: QPK07_08990.
Malonyl-CoA <=> Dodecanoyl-[acyl-carrier protein]. Malonyl-CoA + Acetyl-CoA <=> Dodecanoyl-[acyl-carrier protein] (R11671). Catalysed by 3-oxoacyl-[acyl-carrier protein] reductase: QPK07_02930, QPK07_05865; [acyl-carrier-protein] S-malonyltransferase: QPK07_07080.
L-Aspartate <=> Oxaloacetate. L-Aspartate + 2-Oxoglutarate <=> Oxaloacetate + L-Glutamate (R00355, EC 2.6.1.1). Catalysed by aspartate aminotransferase: QPK07_06840, QPK07_11395.
Phosphoenolpyruvate + Glycerone <=> Pyruvate + Glycerone phosphate (R01012, EC 2.7.1.121). Catalysed by phosphoenolpyruvate---glycerone phosphotransferase subunit DhaK: dhaK (QPK07_08475), dhaK (QPK07_13285).
Pyruvate <=> Phosphoenolpyruvate. ATP + Pyruvate <=> ADP + Phosphoenolpyruvate (R00200, EC 2.7.1.40). Catalysed by pyruvate kinase: pyk (QPK07_09085).
Pyruvate <=> Acetyl-CoA. Pyruvate + CoA + NAD+ <=> Acetyl-CoA + CO2 + NADH + H+ (R00209, EC 1.2.1.104). Catalysed by pyruvate dehydrogenase E1 component: aceE (QPK07_07090); dihydrolipoyl dehydrogenase: lpdA; pyruvate dehydrogenase E2 component (dihydrolipoyllysine-residue acetyltransferase): sucB (QPK07_07505).
Oxaloacetate <=> Phosphoenolpyruvate. GTP + Oxaloacetate <=> GDP + Phosphoenolpyruvate + CO2 (R00431, EC 4.1.1.32). Catalysed by phosphoenolpyruvate carboxykinase (GTP): QPK07_13895.
Oxaloacetate <=> Phosphoenolpyruvate. ITP + Oxaloacetate <=> IDP + Phosphoenolpyruvate + CO2 (R00726, EC 4.1.1.32). Catalysed by phosphoenolpyruvate carboxykinase (GTP): QPK07_13895.
Sinapyl alcohol <=> Syringyl lignin (R03919, EC 1.11.1.21). Catalysed by catalase-peroxidase: katG (QPK07_07225).
L-Tyrosine <=> 3-(4-Hydroxyphenyl)pyruvate. L-Tyrosine + 2-Oxoglutarate <=> 3-(4-Hydroxyphenyl)pyruvate + L-Glutamate (R00734, EC 2.6.1.1, 2.6.1.9). Catalysed by aspartate aminotransferase: QPK07_06840, QPK07_11395; histidinol-phosphate aminotransferase: hisC, QPK07_05700.
Coniferyl alcohol <=> Guaiacyl lignin (R02596, EC 1.11.1.21). Catalysed by catalase-peroxidase: katG.
4-Coumaryl alcohol <=> p-Hydroxyphenyl lignin (R04007, EC 1.11.1.21). Catalysed by catalase-peroxidase: katG.
Isopentenyl diphosphate + Geranyl diphosphate <=> 2-cis,6-trans-Farnesyl diphosphate. Geranyl diphosphate + Isopentenyl diphosphate <=> 2-cis,6-trans-Farnesyl diphosphate + Diphosphate (R08528, EC 2.5.1.68). Catalysed by short-chain Z-isoprenyl diphosphate synthase: QPK07_04030.
Dimethylallyl diphosphate <=> tRNA containing 6-isopentenyladenosine. Dimethylallyl diphosphate + tRNA adenine <=> Diphosphate + tRNA containing 6-isopentenyladenosine (R01122, EC 2.5.1.75). Catalysed by tRNA dimethylallyltransferase: miaA (QPK07_05670).
Dimethylallyl diphosphate <=> 1-Hydroxy-2-methyl-2-butenyl 4-diphosphate. Dimethylallyl diphosphate + 2 Oxidized ferredoxin + H2O <=> 1-Hydroxy-2-methyl-2-butenyl 4-diphosphate + 2 Reduced ferredoxin + 2 H+ (R08210, EC 1.17.7.4). Catalysed by 4-hydroxy-3-methylbut-2-en-1-yl diphosphate reductase: QPK07_04070.
Menaquinone <=> Menaquinol. Menaquinone + H+ + NADH <=> Menaquinol + NAD+ (R02964, EC 1.6.5.2). Catalysed by NAD(P)H dehydrogenase (quinone): QPK07_00305, QPK07_00830, QPK07_12870.
6-Amino-6-deoxyfutalosine <=> Futalosine. 6-Amino-6-deoxyfutalosine + H2O <=> Futalosine + Ammonia (R10695, EC 3.5.4.40). Catalysed by aminodeoxyfutalosine deaminase: QPK07_14480.
(1R,6R)-1,4,5,5a,6,9-Hexahydrophenazine-1,6-dicarboxylate <=> (1R,10aS)-1,4,10,10a-Tetrahydrophenazine-1,6-dicarboxylate. (1R,6R)-1,4,5,5a,6,9-Hexahydrophenazine-1,6-dicarboxylate + Oxygen <=> (1R,10aS)-1,4,10,10a-Tetrahydrophenazine-1,6-dicarboxylate + Hydrogen peroxide (R11489, EC 1.10.3.16). Catalysed by dihydrophenazinedicarboxylate synthase: QPK07_15230.
(1R,10aS)-1,4,10,10a-Tetrahydrophenazine-1,6-dicarboxylate <=> (5aS)-5,5a-Dihydrophenazine-1,6-dicarboxylate. (1R,10aS)-1,4,10,10a-Tetrahydrophenazine-1,6-dicarboxylate + Oxygen <=> (5aS)-5,5a-Dihydrophenazine-1,6-dicarboxylate + Hydrogen peroxide (R11490, EC 1.10.3.16). Catalysed by dihydrophenazinedicarboxylate synthase: QPK07_15230.
Phylloquinol <=> Phylloquinone. Phylloquinone + NADH + H+ <=> Phylloquinol + NAD+ (R03816, EC 1.6.5.2). Catalysed by NAD(P)H dehydrogenase (quinone): QPK07_00305, QPK07_00830, QPK07_12870.
Diacetyl <=> (S)-Acetoin. Diacetyl + NADH + H+ <=> (S)-Acetoin + NAD+ (R09078, EC 1.1.1.304). Catalysed by meso-butanediol dehydrogenase / (S,S)-butanediol dehydrogenase / diacetyl reductase: QPK07_15990.
2-Oxoglutarate <=> Succinyl-CoA. 2-Oxoglutarate + CoA + NAD+ <=> Succinyl-CoA + CO2 + NADH + H+ (R08549, EC 1.2.1.105). Catalysed by dihydrolipoyl dehydrogenase: lpdA; multifunctional 2-oxoglutarate metabolism enzyme: QPK07_09860.
L-Glutamate <=> 2-Oxoglutarate. 2 L-Glutamate + NADP+ <=> L-Glutamine + 2-Oxoglutarate + NADPH + H+ (R00114, EC 1.4.1.13). Catalysed by glutamate synthase (NADPH) large chain: gltB (QPK07_09095), QPK07_13350; glutamate synthase (NADPH) small chain: QPK07_09090.
L-Glutamate <=> L-Glutamyl 5-phosphate. ATP + L-Glutamate <=> ADP + L-Glutamyl 5-phosphate (R00239, EC 2.7.2.11). Catalysed by glutamate 5-kinase: proB (QPK07_05320).
L-Glutamate <=> N-Acetyl-L-glutamate. Acetyl-CoA + L-Glutamate <=> CoA + N-Acetyl-L-glutamate (R00259, EC 2.3.1.1). Catalysed by amino-acid N-acetyltransferase: QPK07_00755; glutamate N-acetyltransferase / amino-acid N-acetyltransferase: argJ (QPK07_14305).
N-Acetyl-L-glutamate <=> N-Acetyl-L-glutamate 5-phosphate. ATP + N-Acetyl-L-glutamate <=> ADP + N-Acetyl-L-glutamate 5-phosphate (R02649, EC 2.7.2.8). Catalysed by acetylglutamate kinase: argB (QPK07_14300).
Links L-2,4-Diaminobutanoate and 1,3-Diaminopropane. L-2,4-Diaminobutanoate <=> 1,3-Diaminopropane + CO2 (R07650, EC 4.1.1.86). Catalysed by L-2,4-diaminobutyrate decarboxylase: QPK07_10275.
Uroporphyrinogen I <=> Coproporphyrinogen I. Uroporphyrinogen I <=> Coproporphyrinogen I + 4 CO2 (R04972, EC 4.1.1.37). Catalysed by uroporphyrinogen decarboxylase: hemE.
Coproporphyrinogen III <=> Coproporphyrin III. Coproporphyrinogen III + 3 Oxygen <=> Coproporphyrin III + 3 Hydrogen peroxide (R04178, EC 1.3.3.15). Catalysed by protoporphyrinogen/coproporphyrinogen III oxidase: QPK07_00410.
Protoporphyrin <=> Magnesium protoporphyrin. ATP + Protoporphyrin + Magnesium cation + H2O <=> ADP + Orthophosphate + Magnesium protoporphyrin + 2 H+ (R03877, EC 6.6.1.1). Catalysed by magnesium chelatase subunit I: QPK07_12820.
Heme <=> Heme O. Heme + H2O + trans,trans-Farnesyl diphosphate <=> Heme O + Diphosphate (R07411, EC 2.5.1.141). Catalysed by heme o synthase: QPK07_08840.
Heme O <=> Heme A. Heme O + H2O + 2 Acceptor <=> Heme A + 2 Reduced acceptor (R07412, EC 1.17.99.9). Catalysed by heme a synthase: QPK07_08835.
Heme <=> Biliverdin. Heme + 6 Reduced ferredoxin + 3 Oxygen + 6 H+ <=> Biliverdin + Fe2+ + CO + 6 Oxidized ferredoxin + 3 H2O (R11579, EC 1.14.15.20). Catalysed by heme oxygenase (biliverdin-producing, ferredoxin): QPK07_07390.
3-Phospho-D-glycerate <=> 3-Phospho-D-glyceroyl phosphate. ATP + 3-Phospho-D-glycerate <=> ADP + 3-Phospho-D-glyceroyl phosphate (R01512, EC 2.7.2.3). Catalysed by phosphoglycerate kinase: QPK07_08885.
3-Phospho-D-glycerate <=> 3-Phosphonooxypyruvate. 3-Phospho-D-glycerate + NAD+ <=> 3-Phosphonooxypyruvate + NADH + H+ (R01513, EC 1.1.1.95). Catalysed by D-3-phosphoglycerate dehydrogenase / 2-oxoglutarate reductase: serA (QPK07_10420).
L-Serine <=> Pyruvate. L-Serine <=> Pyruvate + Ammonia (R00220, EC 4.3.1.17, 4.3.1.19). Catalysed by L-serine dehydratase: QPK07_16200; threonine dehydratase: ilvA (QPK07_03995).
L-Serine <=> O-Phospho-L-serine. O-Phospho-L-serine + H2O <=> L-Serine + Orthophosphate (R00582, EC 3.1.3.3). Catalysed by phosphoserine phosphatase: serB (QPK07_08775).
O-Phospho-L-serine <=> 3-Phosphonooxypyruvate. O-Phospho-L-serine + 2-Oxoglutarate <=> 3-Phosphonooxypyruvate + L-Glutamate (R04173, EC 2.6.1.52). Catalysed by phosphoserine aminotransferase: serC (QPK07_14620).
L-Serine <=> L-Cysteine. L-Serine + Hydrogen sulfide <=> L-Cysteine + H2O (R00891, EC 4.2.1.22). Catalysed by cystathionine beta-synthase: QPK07_11285.
L-Serine <=> L-Cystathionine. L-Serine + L-Homocysteine <=> L-Cystathionine + H2O (R01290, EC 4.2.1.22). Catalysed by cystathionine beta-synthase: QPK07_11285.
L-Cystathionine <=> L-Homocysteine. L-Cystathionine + H2O <=> L-Homocysteine + Ammonia + Pyruvate (R01286, EC 4.4.1.13). Catalysed by cysteine-S-conjugate beta-lyase: QPK07_04290, QPK07_15050.
2-(2'-Methylthio)ethylmalic acid <=> 3-(2'-Methylthio)ethylmalic acid (R08620, EC 4.2.1.170). Catalysed by 3-isopropylmalate/(R)-2-methylmalate dehydratase large subunit: leuC.
2-Oxo-5-methylthiopentanoic acid <=> Homomethionine. 2-Oxo-5-methylthiopentanoic acid + L-Amino acid <=> Homomethionine + 2-Oxo acid (R08622, EC 2.6.1.-). Catalysed by branched-chain amino acid aminotransferase: QPK07_10410.
L-Homocysteine <=> L-Methionine. 5-Methyltetrahydropteroyltri-L-glutamate + L-Homocysteine <=> Tetrahydropteroyltri-L-glutamate + L-Methionine (R04405, EC 2.1.1.14). Catalysed by 5-methyltetrahydropteroyltriglutamate--homocysteine methyltransferase: QPK07_12815, QPK07_14000.
D-Glycerate <=> 2-Phospho-D-glycerate. D-Glycerate + ATP <=> 2-Phospho-D-glycerate + ADP (R08572, EC 2.7.1.165). Catalysed by glycerate 2-kinase: QPK07_02040.
2-Phospho-D-glycerate <=> Phosphoenolpyruvate. 2-Phospho-D-glycerate <=> Phosphoenolpyruvate + H2O (R00658, EC 4.2.1.11). Catalysed by enolase 1/2/3: eno (QPK07_03945), eno (QPK07_16625).
2-Phospho-D-glycerate <=> 3-Phospho-D-glycerate (R01518, EC 5.4.2.11). Catalysed by 2,3-bisphosphoglycerate-dependent phosphoglycerate mutase: QPK07_14795, QPK07_16645.
Ammonia <=> L-Glutamine. L-Glutamine + H2O <=> L-Glutamate + Ammonia (R00256, EC 3.5.1.2, 6.3.5.5). Catalysed by carbamoyl-phosphate synthase large subunit: carB; carbamoyl-phosphate synthase small subunit: carA; phosphoribosylformylglycinamidine synthase subunit PurQ / glutaminase: purQ (QPK07_02880).
L-Proline <=> (S)-1-Pyrroline-5-carboxylate. L-Proline + NAD+ <=> (S)-1-Pyrroline-5-carboxylate + NADH + H+ (R01248, EC 1.5.1.2). Catalysed by pyrroline-5-carboxylate reductase: proC (QPK07_11605).
L-Proline <=> (S)-1-Pyrroline-5-carboxylate. L-Proline + NADP+ <=> (S)-1-Pyrroline-5-carboxylate + NADPH + H+ (R01251, EC 1.5.1.2). Catalysed by pyrroline-5-carboxylate reductase: proC.
L-Proline <=> (S)-1-Pyrroline-5-carboxylate. L-Proline + Quinone <=> (S)-1-Pyrroline-5-carboxylate + Hydroquinone (R01253, EC 1.5.5.2). Catalysed by RHH-type transcriptional regulator, proline utilization regulon repressor / proline dehydrogenase / delta 1-pyrroline-5-carboxylate dehydrogenase: QPK07_00520, QPK07_06355.
ATP + Glycerol <=> ADP + sn-Glycerol 3-phosphate (R00847, EC 2.7.1.30). Catalysed by glycerol kinase: glpK (QPK07_08465).
Links sn-Glycerol 3-phosphate and Glycerol. sn-Glycerol 3-phosphate + H2O <=> Glycerol + Orthophosphate (R00841, EC 3.1.3.21). Catalysed by glycerol-1-phosphatase: QPK07_14225.
Phosphatidylserine <=> Phosphatidylethanolamine. Phosphatidylserine <=> Phosphatidylethanolamine + CO2 (R02055, EC 4.1.1.65). Catalysed by phosphatidylserine decarboxylase: QPK07_00545.
Phosphatidate <=> CDP-diacylglycerol. CTP + Phosphatidate <=> Diphosphate + CDP-diacylglycerol (R01799, EC 2.7.7.41). Catalysed by phosphatidate cytidylyltransferase: QPK07_10020.
Phosphatidate <=> 1-Acyl-sn-glycerol 3-phosphate. Phosphatidate + CoA <=> 1-Acyl-sn-glycerol 3-phosphate + Acyl-CoA (R02241, EC 2.3.1.51). Catalysed by 1-acyl-sn-glycerol-3-phosphate acyltransferase: QPK07_03170, QPK07_06570.
Phosphatidylcholine <=> 1,2-Diacyl-sn-glycerol. Phosphatidylcholine + H2O <=> 1,2-Diacyl-sn-glycerol + Choline phosphate (R01312, EC 3.1.4.3). Catalysed by phospholipase C: QPK07_00295, QPK07_02655.
Phosphatidylethanolamine <=> 1,2-Diacyl-sn-glycerol. Phosphatidylethanolamine + H2O <=> 1,2-Diacyl-sn-glycerol + Ethanolamine phosphate (R02052, EC 3.1.4.3). Catalysed by phospholipase C: QPK07_00295, QPK07_02655.
ADP <=> ATP. ATP + NDP <=> ADP + Nucleoside triphosphate (R00331, EC 2.7.4.6). Catalysed by nucleoside-diphosphate kinase: ndk (QPK07_05275).
L-Ornithine <=> L-Glutamate 5-semialdehyde. L-Ornithine + 2-Oxoglutarate <=> L-Glutamate 5-semialdehyde + L-Glutamate (R00667, EC 2.6.1.13). Catalysed by ornithine--oxo-acid transaminase: rocD (QPK07_00575).
L-Glutamate 5-semialdehyde <=> L-Glutamyl 5-phosphate. L-Glutamate 5-semialdehyde + Orthophosphate + NADP+ <=> L-Glutamyl 5-phosphate + NADPH + H+ (R03313, EC 1.2.1.41). Catalysed by glutamate-5-semialdehyde dehydrogenase: QPK07_05325.

Name of this pathway: Biosynthesis of secondary metabolites - Curtobacterium citreum
KEGG pathway ccit01110
